Coenzyme B Biosynthesis in an organism or community that the file does not name
Subsystem of bin66.mdl (vicru93/Community-scale-metabolic-modelling-in-AD), a genome-scale metabolic model of an organism or community that the file does not name. It holds 3 reactions.
The model file names no subsystems; reactions are grouped by the subsystem or pathway that their identifiers have in BiGG, VMH, KEGG or MetaCyc, so a group may be only a fragment of its pathway.

1. threo-iso(homo)3citrate dehydrogenase (rxn10611_c0)
   NAD + (-)threo-iso(homo)3citrate → 2-oxooctanedioic acid + NADH + CO2  (cytosol)

2. alpha-ketosubmerate decarboxylase (rxn10437_c0)
   H+ + 2-oxooctanedioic acid → CO2 + 7-oxoheptanoic acid  (cytosol)

3. 7-mercaptoheptanoate synthase (rxn10424_c0)
   7-oxoheptanoic acid + NADH + H+ + L-Cysteine → 7-mercaptoheptanoic acid + NAD + L-Serine  (cytosol)